# De Novo Triacylglycerol Biosynthesis TG(8:0/a-15:0/i-17:0) (SMP0102928, PW103968)

Organism: Mus musculus
Category: Metabolic

## Summary
A triglyceride (TG, triacylglycerol, TAG, or triacylglyceride) is an ester derived from glycerol and three fatty acids. Triglycerides are the main constituents of body fat in humans and other animals, as well as vegetable fat. They are also present in the blood to enable the bidirectional transference of adipose fat and blood glucose from the liver, and are a major component of human skin oils (Wikipedia). De novo biosynthesis of triglycerides is also known as the phosphatidic acid pathway, and it is mainly associated with the liver and adipose tissue. All membrane-localized enzymes are coloured dark green in the image. First, dihydroxyacetone phosphate (or glycerone phosphate) from glycolysis is used by the cytosolic enzyme glycerol-3-phosphate dehydrogenase [NAD(+)] to synthesize sn-glycerol 3-phosphate. Second, the mitochondrial outer membrane enzyme glycerol-3-phosphate acyltransferase esterifies an acyl-group to the sn-1 position of sn-glycerol 3-phosphate to form 1-acyl-sn-glycerol 3-phosphate (lysophosphatidic acid or LPA). The next three steps are localized to the endoplasmic reticulum membrane. The enzyme 1-acyl-sn-glycerol-3-phosphate acyltransferase converts LPA into phosphatidic acid (1,2-diacyl-sn-glycerol 3-phosphate) by esterifying an acyl-group to the sn-2 position of the glycerol backbone. Next, magnesium-dependent phosphatidate phosphatase catalyzes the conversion of phosphatidic acid into diacylglycerol. Last, the enzyme diacylglycerol O-acyltransferase synthesizes triacylglycerol from diacylglycerol and a fatty acyl-CoA.

## Proteins
Diacylglycerol O-acyltransferase 1 (Dgat1, Q9Z2A7); Glycerol-3-phosphate acyltransferase 1, mitochondrial (Gpam, Q61586); Phosphatidate phosphatase LPIN1 (Lpin1, Q91ZP3); 1-acyl-sn-glycerol-3-phosphate acyltransferase beta (Agpat2, Q8K3K7); Glycerol-3-phosphate dehydrogenase [NAD(+)], cytoplasmic (Gpd1, P13707)

## Metabolites
Anteisopentadecanoyl-CoA; Coenzyme A; DG(8:0/a-15:0/0:0); Dihydroxyacetone phosphate; Glycerol 3-phosphate; Hydrogen Ion; Isoheptadecanoyl-CoA; LPA(8:0/0:0); NAD; NADH; Octanoyl-CoA; PA(8:0/a-15:0); Phosphate; TG(8:0/a-15:0/i-17:0); Water

## Reactions and transport
1. NADH + Dihydroxyacetone phosphate + Hydrogen Ion => NAD + Glycerol 3-phosphate; enzyme: Glycerol-3-phosphate dehydrogenase [NAD(+)], cytoplasmic (Gpd1)
2. Octanoyl-CoA + Glycerol 3-phosphate => Coenzyme A + LPA(8:0/0:0); enzyme: Glycerol-3-phosphate acyltransferase 1, mitochondrial (Gpam)
3. Transport: LPA(8:0/0:0) [Mitochondrial Outer Membrane] => LPA(8:0/0:0) [Endoplasmic Reticulum Membrane]
4. LPA(8:0/0:0) + Anteisopentadecanoyl-CoA => Coenzyme A + PA(8:0/a-15:0); enzyme: 1-acyl-sn-glycerol-3-phosphate acyltransferase beta (Agpat2)
5. Water + PA(8:0/a-15:0) => DG(8:0/a-15:0/0:0) + Phosphate; enzyme: Phosphatidate phosphatase LPIN1 (Lpin1)
6. DG(8:0/a-15:0/0:0) + Isoheptadecanoyl-CoA => Coenzyme A + TG(8:0/a-15:0/i-17:0); enzyme: Diacylglycerol O-acyltransferase 1 (Dgat1)

## Linked pathways
Glycolysis via Dihydroxyacetone phosphate